One subsystem of Pseudomonas_E_iridis_S13_bc10__testmultiplegenomes_RAST_fbamodel_SEED_model (TheMEMOLab/SalmonMicrobialGenomeAtlas_SMGA), a genome-scale metabolic model of an organism or community that the file does not name: 45 reactions and 36 genes.
The model file names no subsystems; reactions are grouped by the subsystem or pathway that their identifiers have in BiGG, VMH, KEGG or MetaCyc, so a group may be only a fragment of its pathway.

reaction | equation | compartment | EC | gene rule | PMID
ATP:CMP phosphotransferase | ATP + CMP + H+ <=> ADP + CDP | cytosol_0 | 2.7.4.14, 2.7.4.25 | Pseudomonas_E_iridis_S13_bc10__testmultiplegenomes.RAST.CDS.421 | -
CDP phosphohydrolase | H2O + CDP => Phosphate + CMP + 2 H+ | cytosol_0 | 3.6.1.5, 3.6.1.6 | Pseudomonas_E_iridis_S13_bc10__testmultiplegenomes.RAST.CDS.4151 | -
2'-Deoxycytidine diphosphate:oxidized-thioredoxin 2'-oxidoreductase | CDP + trdrd => H2O + dCDP + trdox | cytosol_0 | 1.17.4.1 | Pseudomonas_E_iridis_S13_bc10__testmultiplegenomes.RAST.CDS.186 or (Pseudomonas_E_iridis_S13_bc10__testmultiplegenomes.RAST.CDS.238 or Pseudomonas_E_iridis_S13_bc10__testmultiplegenomes.RAST.CDS.237) | -
ATP dCDP phosphotransferase | ATP + dCDP <=> ADP + dCTP | cytosol_0 | 2.7.4.6 | Pseudomonas_E_iridis_S13_bc10__testmultiplegenomes.RAST.CDS.5686 | -
dCTP aminohydrolase | H2O + H+ + dCTP => NH3 + dUTP | cytosol_0 | 3.5.4.13 | Pseudomonas_E_iridis_S13_bc10__testmultiplegenomes.RAST.CDS.3230 | -
ATP dUDP phosphotransferase | ATP + dUDP <=> ADP + dUTP | cytosol_0 | 2.7.4.6 | Pseudomonas_E_iridis_S13_bc10__testmultiplegenomes.RAST.CDS.5686 | -
dUTP nucleotidohydrolase | H2O + dUTP => PPi + 2 H+ + dUMP | cytosol_0 | 3.6.1.19, 3.6.1.23 | Pseudomonas_E_iridis_S13_bc10__testmultiplegenomes.RAST.CDS.4698 | -
ATP dUMP phosphotransferase | ATP + H+ + dUMP <=> ADP + dUDP | cytosol_0 | 2.7.4.4, 2.7.4.9 | Pseudomonas_E_iridis_S13_bc10__testmultiplegenomes.RAST.CDS.338 | -
2 Deoxyuridine 5 monophosphate phosphohydrolase | H2O + dUMP => Phosphate + Deoxyuridine | cytosol_0 | 3.1.3.5 | Pseudomonas_E_iridis_S13_bc10__testmultiplegenomes.RAST.CDS.3306 or Pseudomonas_E_iridis_S13_bc10__testmultiplegenomes.RAST.CDS.3306 or Pseudomonas_E_iridis_S13_bc10__testmultiplegenomes.RAST.CDS.483 or (Pseudomonas_E_iridis_S13_bc10__testmultiplegenomes.RAST.CDS.3306 or Pseudomonas_E_iridis_S13_bc10__testmultiplegenomes.RAST.CDS.4780) | -
5,10-Methylenetetrahydrofolate:dUMP C-methyltransferase | 5-10-Methylenetetrahydrofolate + dUMP => dTMP + Dihydrofolate | cytosol_0 | 2.1.1.45 | Pseudomonas_E_iridis_S13_bc10__testmultiplegenomes.RAST.CDS.4861 | -
Thymidylate 5'-phosphohydrolase | H2O + dTMP => Phosphate + Thymidine | cytosol_0 | 3.1.3.35, 3.1.3.5 | (Pseudomonas_E_iridis_S13_bc10__testmultiplegenomes.RAST.CDS.3306 or Pseudomonas_E_iridis_S13_bc10__testmultiplegenomes.RAST.CDS.4780) or Pseudomonas_E_iridis_S13_bc10__testmultiplegenomes.RAST.CDS.483 or Pseudomonas_E_iridis_S13_bc10__testmultiplegenomes.RAST.CDS.3306 | -
thymidine phosphate deoxy alpha D ribosyltransferase | Phosphate + Thymidine <=> Thymine + deoxyribose-1-phosphate | cytosol_0 | 2.4.2.2, 2.4.2.4 | Pseudomonas_E_iridis_S13_bc10__testmultiplegenomes.RAST.CDS.3669 | -
ATP:dTMP phosphotransferase | ATP + H+ + dTMP <=> ADP + dTDP | cytosol_0 | 2.7.4.12, 2.7.4.13, 2.7.4.9 | Pseudomonas_E_iridis_S13_bc10__testmultiplegenomes.RAST.CDS.338 | -
ATP dTDP phosphotransferase | ATP + dTDP <=> ADP + TTP | cytosol_0 | 2.7.4.6 | Pseudomonas_E_iridis_S13_bc10__testmultiplegenomes.RAST.CDS.5686 | -
ATP dCMP phosphotransferase | ATP + H+ + dCMP <=> ADP + dCDP | cytosol_0 | 2.7.4.14, 2.7.4.25 | Pseudomonas_E_iridis_S13_bc10__testmultiplegenomes.RAST.CDS.421 | -
NADPH oxidized thioredoxin oxidoreductase | NADPH + H+ + trdox <=> NADP + trdrd | cytosol_0 | 1.6.4.5, 1.8.1.9 | Pseudomonas_E_iridis_S13_bc10__testmultiplegenomes.RAST.CDS.3567 or Pseudomonas_E_iridis_S13_bc10__testmultiplegenomes.RAST.CDS.3044 | -
2 Deoxyuridine 5 diphosphate oxidized thioredoxin 2 oxidoreductase | UDP + trdrd => H2O + dUDP + trdox | cytosol_0 | 1.17.4.1 | Pseudomonas_E_iridis_S13_bc10__testmultiplegenomes.RAST.CDS.186 or (Pseudomonas_E_iridis_S13_bc10__testmultiplegenomes.RAST.CDS.238 or Pseudomonas_E_iridis_S13_bc10__testmultiplegenomes.RAST.CDS.237) | -
ATP CDP phosphotransferase | ATP + CDP <=> ADP + CTP | cytosol_0 | 2.7.4.6 | Pseudomonas_E_iridis_S13_bc10__testmultiplegenomes.RAST.CDS.5686 | -
CTP aminohydrolase | H2O + CTP + H+ => NH3 + UTP | cytosol_0 | 3.5.4.13 | Pseudomonas_E_iridis_S13_bc10__testmultiplegenomes.RAST.CDS.3230 | -
Uridine triphosphate pyrophosphohydrolase | H2O + UTP => PPi + 2 H+ + UMP | cytosol_0 | 3.6.1.19, 3.6.1.8 | Pseudomonas_E_iridis_S13_bc10__testmultiplegenomes.RAST.CDS.269 | -
Uridine 5'-monophosphate phosphohydrolase | H2O + UMP => Phosphate + Uridine | cytosol_0 | 3.1.3.5 | (Pseudomonas_E_iridis_S13_bc10__testmultiplegenomes.RAST.CDS.4780 or Pseudomonas_E_iridis_S13_bc10__testmultiplegenomes.RAST.CDS.3306) or Pseudomonas_E_iridis_S13_bc10__testmultiplegenomes.RAST.CDS.483 or Pseudomonas_E_iridis_S13_bc10__testmultiplegenomes.RAST.CDS.3306 | -
ATP UMP phosphotransferase | ATP + H+ + UMP <=> ADP + UDP | cytosol_0 | 2.7.4.14, 2.7.4.22, 2.7.4.4 | Pseudomonas_E_iridis_S13_bc10__testmultiplegenomes.RAST.CDS.3335 | -
UTP L glutamine amido ligase ADP forming | H2O + ATP + L-Glutamine + UTP => ADP + Phosphate + L-Glutamate + CTP + 2 H+ | cytosol_0 | 6.3.4.2 | Pseudomonas_E_iridis_S13_bc10__testmultiplegenomes.RAST.CDS.3316 | -
CTP diphosphohydrolase diphosphate forming | H2O + CTP => PPi + CMP + 2 H+ | cytosol_0 | 3.6.1.-, 3.6.1.65, 3.6.1.8 | Pseudomonas_E_iridis_S13_bc10__testmultiplegenomes.RAST.CDS.269 | -
UTP:ammonia ligase(ADP-forming) | ATP + NH3 + UTP => ADP + Phosphate + CTP + 2 H+ | cytosol_0 | 6.3.4.2 | Pseudomonas_E_iridis_S13_bc10__testmultiplegenomes.RAST.CDS.3316 | -
ATP UDP phosphotransferase | ATP + UDP <=> ADP + UTP | cytosol_0 | 2.7.4.6 | Pseudomonas_E_iridis_S13_bc10__testmultiplegenomes.RAST.CDS.5686 | -
ATP 2 deoxy 5 hydroxymethylcytidine 5 diphosphate phosphotransferase | ATP + 2'-Deoxy-5-hydroxymethylcytidine-5'-diphosphate => ADP + 2'-Deoxy-5-hydroxymethylcytidine-5'-triphosphate | cytosol_0 | 2.7.4.6 | Pseudomonas_E_iridis_S13_bc10__testmultiplegenomes.RAST.CDS.5686 | -
2'-Deoxycytidine 5'-monophosphate phosphohydrolase | H2O + dCMP => Phosphate + Deoxycytidine | cytosol_0 | 3.1.3.-, 3.1.3.5 | Pseudomonas_E_iridis_S13_bc10__testmultiplegenomes.RAST.CDS.3306 or Pseudomonas_E_iridis_S13_bc10__testmultiplegenomes.RAST.CDS.483 or (Pseudomonas_E_iridis_S13_bc10__testmultiplegenomes.RAST.CDS.3306 or Pseudomonas_E_iridis_S13_bc10__testmultiplegenomes.RAST.CDS.4780) | -
Orotidine 5 phosphate diphosphate phospho alpha D ribosyl transferase | PRPP + Orotate => PPi + H+ + Orotidylic acid | cytosol_0 | 2.4.2.10 | Pseudomonas_E_iridis_S13_bc10__testmultiplegenomes.RAST.CDS.4695 | -
orotidine 5 phosphate carboxy lyase UMP forming | H+ + Orotidylic acid => CO2 + UMP | cytosol_0 | 4.1.1.23 | Pseudomonas_E_iridis_S13_bc10__testmultiplegenomes.RAST.CDS.292 | -
(S)-Dihydroorotate amidohydrolase | H2O + S-Dihydroorotate <=> H+ + N-Carbamoyl-L-aspartate | cytosol_0 | 3.5.2.3 | Pseudomonas_E_iridis_S13_bc10__testmultiplegenomes.RAST.CDS.4922 or Pseudomonas_E_iridis_S13_bc10__testmultiplegenomes.RAST.CDS.4579 or Pseudomonas_E_iridis_S13_bc10__testmultiplegenomes.RAST.CDS.5772 | -
5,6-Dihydrouracil:NAD+ oxidoreductase | NAD + Hydrouracil <=> NADH + H+ + Uracil | cytosol_0 | 1.3.1.1 | Pseudomonas_E_iridis_S13_bc10__testmultiplegenomes.RAST.CDS.2105 or Pseudomonas_E_iridis_S13_bc10__testmultiplegenomes.RAST.CDS.2104 | -
UMP diphosphate phospho alpha D ribosyltransferase | Uracil + PRPP => PPi + H+ + UMP | cytosol_0 | 2.4.2.9 | Pseudomonas_E_iridis_S13_bc10__testmultiplegenomes.RAST.CDS.4924 and Pseudomonas_E_iridis_S13_bc10__testmultiplegenomes.RAST.CDS.5550 | -
Cytidine-5'-monophosphate phosphohydrolase | H2O + CMP => Phosphate + Cytidine | cytosol_0 | 3.1.3.5, 3.1.3.91 | (Pseudomonas_E_iridis_S13_bc10__testmultiplegenomes.RAST.CDS.3306 or Pseudomonas_E_iridis_S13_bc10__testmultiplegenomes.RAST.CDS.4780) or Pseudomonas_E_iridis_S13_bc10__testmultiplegenomes.RAST.CDS.483 or Pseudomonas_E_iridis_S13_bc10__testmultiplegenomes.RAST.CDS.3306 | -
5-Methylcytosine aminohydrolase | H2O + H+ + 5-Methylcytosine => NH3 + Thymine | cytosol_0 | 3.5.4.1 | Pseudomonas_E_iridis_S13_bc10__testmultiplegenomes.RAST.CDS.712 | -
P1 P4 bis5 uridyl tetraphosphate uridylohydrolase | H2O + UppppU => UTP + H+ + UMP | cytosol_0 | 3.6.1.17 | Pseudomonas_E_iridis_S13_bc10__testmultiplegenomes.RAST.CDS.5150 | -
UDP phosphohydrolase | H2O + UDP => Phosphate + 2 H+ + UMP | cytosol_0 | 3.6.1.5, 3.6.1.6 | Pseudomonas_E_iridis_S13_bc10__testmultiplegenomes.RAST.CDS.4151 | -
hydrogen carbonate L glutamine amido ligase ADP forming carbamate phosphorylating | H2O + 2 ATP + L-Glutamine + H2CO3 => 2 ADP + Phosphate + L-Glutamate + 2 H+ + Carbamoylphosphate | cytosol_0 | 6.3.5.5 | Pseudomonas_E_iridis_S13_bc10__testmultiplegenomes.RAST.CDS.3688 and Pseudomonas_E_iridis_S13_bc10__testmultiplegenomes.RAST.CDS.3689 | -
Carbamoyl-phosphate:L-aspartate carbamoyltransferase | L-Aspartate + Carbamoylphosphate => Phosphate + H+ + N-Carbamoyl-L-aspartate | cytosol_0 | 2.1.3.2 | Pseudomonas_E_iridis_S13_bc10__testmultiplegenomes.RAST.CDS.4923 | -
5,6-Dihydrouracil amidohydrolase | H2O + Hydrouracil => H+ + 3-Ureidopropanoate | cytosol_0 | 3.5.2.2 | Pseudomonas_E_iridis_S13_bc10__testmultiplegenomes.RAST.CDS.2103 | -
N-Carbamoyl-beta-alanine amidohydrolase | H2O + 2 H+ + 3-Ureidopropanoate => CO2 + NH3 + beta-Alanine | cytosol_0 | 3.5.1.6 | Pseudomonas_E_iridis_S13_bc10__testmultiplegenomes.RAST.CDS.2101 | -
Cytidine 5 monophosphate phosphoribohydrolase | H2O + CMP <=> ribose-5-phosphate + Cytosine | cytosol_0 | 3.2.2.10 | Pseudomonas_E_iridis_S13_bc10__testmultiplegenomes.RAST.CDS.1082 | -
Cytosine aminohydrolase | H2O + H+ + Cytosine => NH3 + Uracil | cytosol_0 | 3.5.4.1 | Pseudomonas_E_iridis_S13_bc10__testmultiplegenomes.RAST.CDS.712 | -
5,6-Dihydrothymine amidohydrolase | H2O + Dihydrothymine => H+ + 3-Ureidoisobutyrate | cytosol_0 | 3.5.2.2 | Pseudomonas_E_iridis_S13_bc10__testmultiplegenomes.RAST.CDS.2103 | -
3-Ureidoisobutyrate amidohydrolase | H2O + 2 H+ + 3-Ureidoisobutyrate => CO2 + NH3 + 3-Aminoisobutanoate | cytosol_0 | 3.5.1.6 | Pseudomonas_E_iridis_S13_bc10__testmultiplegenomes.RAST.CDS.2101 | -

Subsystem: Pyrimidine metabolism